AGORA 1.03 Bacteroides sp. 3_1_33FAA: Valine, leucine, and isoleucine metabolism
Organism: Bacteroides sp. 3_1_33FAA
24 reactions and 13 genes.

- (R)-2,3-Dihydroxy-3-methylbutanoate => 3-methyl-2-oxobutanoate + H2O in the cytosol. dihydroxy-acid dehydratase (2,3-dihydroxy-3-methylbutanoate) (EC 4.2.1.9), encoded by 457391.3.peg.519.
- 3-Carboxy-3-hydroxy-4-methylpentanoate + CoA + H+ <=> 3-methyl-2-oxobutanoate + Acetyl-CoA + H2O in the cytosol. 3-methyl-2-oxobutanoate synthase, encoded by 457391.3.peg.106.
- 2-Oxoglutarate + L-valine <=> 3-methyl-2-oxobutanoate + L-glutamate(1-) in the cytosol. Valine Transaminase (EC 2.6.1.42, 2.6.1.6), encoded by 457391.3.peg.3144.
- 2-Oxoglutarate + L-isoleucine <=> 3-methyl-2-oxopentanoate + L-glutamate(1-) in the cytosol. Isoleucine Transaminase (EC 2.6.1.42), encoded by 457391.3.peg.3144.
- 2-Oxoglutarate + L-leucine <=> 4-methyl-2-oxopentanoate + L-glutamate(1-) in the cytosol. Leucine Transaminase (EC 2.6.1.42, 2.6.1.6, 2.6.1.67), encoded by 457391.3.peg.3144.
- Acetyl-CoA + H2O + pyruvate => (R)-2-Methylmalate + CoA + H+ in the cytosol. citramalate synthase, encoded by 457391.3.peg.103.
- 3-Carboxy-2-hydroxy-4-methylpentanoate + NAD+ <=> 3-Carboxy-4-methyl-2-oxopentanoate + H+ + NADH in the cytosol. 3-isopropylmalate dehydrogenase (EC 1.1.1.85), encoded by 457391.3.peg.102.
- 3-Carboxy-4-methyl-2-oxopentanoate + H+ => 4-methyl-2-oxopentanoate + CO2 in the cytosol. 2-Oxo-4-methyl-3-carboxypentanoate decarboxylation (EC 1.1.1.85), no gene assigned.
- 3-Carboxy-2-hydroxy-4-methylpentanoate <=> 2-Isopropylmaleate + H2O in the cytosol. 3-isopropylmalate dehydratase (EC 4.2.1.33), encoded by 457391.3.peg.104 and 457391.3.peg.105.
- 2-Isopropylmaleate + H2O <=> 3-Carboxy-3-hydroxy-4-methylpentanoate in the cytosol. 2-isopropylmalate hydratase (EC 4.2.1.33), encoded by 457391.3.peg.104 and 457391.3.peg.105.
- (R)-2,3-Dihydroxy-3-methylbutanoate + NADP+ <=> (S)-2-Acetolactate + H+ + NADPH in the cytosol. ketol-acid reductoisomerase (2,3-dihydroxy-3-methylbutanoate) (EC 1.1.1.383, 1.1.1.86), encoded by 457391.3.peg.515.
- (S)-2-Acetolactate + Thiamine diphosphate <=> Hydroxy ethyl Thiamin diphosphate + pyruvate in the cytosol. 2-Acetolactate pyruvate-lyase (carboxylating) (EC 2.2.1.6), encoded by 457391.3.peg.517 and 457391.3.peg.518.
- 2-Oxobutanoate + Hydroxy ethyl Thiamin diphosphate <=> (S)-2-Aceto-2-hydroxybutanoate + Thiamine diphosphate in the cytosol. (S)-2-Aceto-2-hydroxybutanoate pyruvate-lyase (carboxylating), encoded by 457391.3.peg.517 and 457391.3.peg.518.
- (S)-2-Aceto-2-hydroxybutanoate <=> (R)-3-Hydroxy-3-methyl-2-oxopentanoate in the cytosol. (S)-2-Aceto-2-hydroxybutanoate isomerase, encoded by 457391.3.peg.515.
- (R)-2,3-Dihydroxy-3-methylpentanoate + NADP+ <=> (R)-3-Hydroxy-3-methyl-2-oxopentanoate + H+ + NADPH in the cytosol. (R)-2,3-Dihydroxy-3-methylpentanoate:NADP+ oxidoreductase, encoded by 457391.3.peg.515.
- (S)-2-Aceto-2-hydroxybutanoate + H+ + NADPH <=> (R)-2,3-Dihydroxy-3-methylpentanoate + NADP+ in the cytosol. ketol-acid reductoisomerase (2-Acetolactate) (EC 1.1.1.86), encoded by 457391.3.peg.515.
- (R)-2,3-Dihydroxy-3-methylpentanoate => 3-methyl-2-oxopentanoate + H2O in the cytosol. Dihydroxy-acid dehydratase (2,3-dihydroxy-3-methylpentanoate) (EC 4.2.1.9), encoded by 457391.3.peg.519.
- H+ + pyruvate + Thiamine diphosphate => CO2 + Hydroxy ethyl Thiamin diphosphate in the cytosol. pyruvatethiamin diphosphate acetaldehydetransferase, encoded by 457391.3.peg.517 and 457391.3.peg.518.
- S-Acetyldihydrolipoamide + Thiamine diphosphate => Hydroxy ethyl Thiamin diphosphate + lipoamide in the cytosol. Lipoamide synthase, no gene assigned.
- (S)-2-Acetolactate <=> 2-Oxo-3-hydroxyisovalerate in the cytosol. (S)-2-Acetolactate isomerase, encoded by 457391.3.peg.515.
- (R)-2,3-Dihydroxy-3-methylbutanoate + NADP+ <=> 2-Oxo-3-hydroxyisovalerate + H+ + NADPH in the cytosol. ketol-acid reductoisomerase (2,3-dihydroxy-3-methylbutanoate), encoded by 457391.3.peg.515.
- 2 H2O + 3 L-leucine => CO2 + 2 Isocaproate + Isovalerate, 3-Methylbutanoate + 3 Ammonium in the cytosol. Leucine oxidation by gut bacteria, no gene assigned.
- H+ + (S)-methylmalonyl-CoA(5-) => CO2 + Propanoyl-CoA in the cytosol. Methylmalonyl Coenzyme A Decarboxylase (EC 4.1.1.41, 4.1.1.9), encoded by 457391.3.peg.513 or (457391.3.peg.638 and 457391.3.peg.641).
- 4 H2O + 5 L-valine => CO2 + H+ + 6 Isobutyrate, 2-Methylpropanoate + 5 Ammonium in the cytosol. Valine oxidation by gut bacteria, no gene assigned.

Genes: 457391.3.peg.515, 457391.3.peg.106, 457391.3.peg.517, 457391.3.peg.518, 457391.3.peg.103, 457391.3.peg.519, 457391.3.peg.3144, 457391.3.peg.102, 457391.3.peg.104, 457391.3.peg.105, 457391.3.peg.513, 457391.3.peg.638, 457391.3.peg.641